Terpenoid backbone biosynthesis in Collinsella sp. An268
Subsystem of 1965612.0 (lanl/friendlyNets), a genome-scale metabolic model of Collinsella sp. An268. It holds 13 reactions and 5 genes.
The model file names no subsystems; reactions are grouped by the subsystem or pathway that their identifiers have in BiGG, VMH, KEGG or MetaCyc, so a group may be only a fragment of its pathway.

reaction | equation | compartment | EC | gene rule | PMID
rxn03958_c0: 1-Deoxy-D-xylulose-5-phosphate isomeroreductase | 2-C-methyl-D-erythritol4-phosphate + NADP ⇌ 1-deoxy-D-xylulose5-phosphate + NADPH + H+ | cytosol | 1.1.1.267 | WP_087203736.1 | -
rxn03907_c0: CTP: 2-C-Methyl-D-erythritol 4-phosphate cytidylyltransferase | CTP + 2-C-methyl-D-erythritol4-phosphate → PPi + 4--cytidine5-diphospho-2-C-methyl-D-erythritol | cytosol | 2.7.7.60 | WP_087205252.1 | -
rxn03908_c0: ATP:4-(Cytidine 5'-diphospho)-2-C-methyl-D-erythritol 2-phosphotransferase | 4--cytidine5-diphospho-2-C-methyl-D-erythritol + ATP → ADP + H+ + 2-phospho-4--cytidine5-diphospho-2-C-methyl-D-erythritol | cytosol | 2.7.1.148 | WP_087204754.1 | -
rxn03910_c0: 2-Phospho-4-(cytidine 5'-diphospho)-2-C-methyl-D-erythritol CMP-lyase (cyclizing) | 2-phospho-4--cytidine5-diphospho-2-C-methyl-D-erythritol ⇌ 2-C-methyl-D-erythritol2-4-cyclodiphosphate + CMP | cytosol | 4.6.1.12 | WP_087205251.1 | -
rxn14070_c0: (E)-4-hydroxy-3-methylbut-2-en-1-yl-diphosphate:oxidized ferredoxinoxidoreductase (hydrating) | 2 H+ + 2-C-methyl-D-erythritol2-4-cyclodiphosphate + 2 Reducedferredoxin → H2O + 1-Hydroxy-2-methyl-2-butenyl 4-diphosphate + 2 Oxidizedferredoxin | cytosol | 1.17.7.1 | - | -
rxn08352_c0: 1-hydroxy-2-methyl-2-(E)-butenyl 4-diphosphate reductase (dmpp) | 1-Hydroxy-2-methyl-2-butenyl 4-diphosphate + NADH + H+ → DMAPP + H2O + NAD | cytosol | 1.17.1.2 | WP_087203745.1 | -
rxn01213_c0: Dimethylallyl-diphosphate:isopentenyl-diphosphate | Isopentenyldiphosphate + DMAPP → Geranyldiphosphate + PPi + H+ | cytosol | 2.5.1.1 | - | -
rxn01466_c0: Geranyl-diphosphate:isopentenyl-diphosphate geranyltrans-transferase | Isopentenyldiphosphate + Geranyldiphosphate → PPi + H+ + Farnesyldiphosphate | cytosol | 2.5.1.10 | - | -
rxn16108_c0: (2E,6E)-farnesyl-diphosphate:isopentenyl-diphosphate farnesyltranstransferase (adding 4 isopentenyl units) | 4 Isopentenyldiphosphate + Farnesyldiphosphate → 4 PPi + 4 H+ + all-trans-Heptaprenyl diphosphate | cytosol | 2.5.1.30 | - | -
rxn04113_c0: isopentenyl-diphosphate:NAD(P)+ oxidoreductase | NADPH + H+ + 1-Hydroxy-2-methyl-2-butenyl 4-diphosphate → H2O + NADP + Isopentenyldiphosphate | cytosol | 1.17.1.2 | WP_087203745.1 | -
rxn04308_c0: (2E,6E)-farnesyl-diphosphate:isopentenyl-diphosphate cistransferase (adding 8 isopentenyl units) | 7 Isopentenyldiphosphate + trans,trans,cis-Geranylgeranyl diphosphate → 7 PPi + 7 H+ + Bactoprenyl diphosphate | cytosol | 2.5.1.31 | - | -
rxn06710_c0: S-Adenosyl-L-methionine:protein-C-terminal-S-farnesyl-L-cysteine O-methyltransferase | Protein C-terminal S-farnesyl-L-cysteine methyl ester + S-Adenosyl-homocysteine → Protein C-terminal S-farnesyl-L-cysteine + S-Adenosyl-L-methionine | cytosol | 2.1.1.100 | - | -
rxn16687_c0: prenylcycteine methylesterase | H+ + Methanol + Protein C-terminal S-farnesyl-L-cysteine → H2O + Protein C-terminal S-farnesyl-L-cysteine methyl ester | cytosol | 3.1.1.- | - | -